One subsystem of B_fragilis_NCTC9343 (cumbof/muODE), a genome-scale metabolic model of an organism or community that the file does not name: 4 reactions and 3 genes.

- ATP + Sulfate <-> PPi + APS in the cytosol. ATP:sulfate adenylyltransferase (EC 2.7.7.4), encoded by NC_003228_3_1576 and NC_003228_3_1577.
- ATP + APS -> H+ + ADP + 3-phosphoadenylylsulfate in the cytosol. ATP:adenylylsulfate 3'-phosphotransferase (EC 2.7.1.25), encoded by NC_003228_3_1575.
- ATP + Selenate -> H+ + PPi + Adenylylselenate in the cytosol. ATP:selenate adenylyltransferase (EC 2.7.7.4), encoded by NC_003228_3_1576 and NC_003228_3_1577.
- ATP + Adenylylselenate -> H+ + ADP + 3'-Phosphoadenylylselenate in the cytosol. ATP:adenylylsulfate 3'-phosphotransferase (EC 2.7.1.25), encoded by NC_003228_3_1575.

Subsystem: sulfate activation for sulfonation